A KEGG organism pathway
Organism: Chlamydia muridarum Nigg3 clone G28.38.1 (Prokaryotes > Bacteria > Chlamydiota > Chlamydia)
The steps and any description are KEGG's general ones. This genome's genes are matched to them by orthology.

Reactions
  Glycine => L-Serine. 5,10-Methylenetetrahydrofolate + Glycine + H2O <=> Tetrahydrofolate + L-Serine (R00945, EC 2.1.2.1). Catalysed by glycine hydroxymethyltransferase: NC81_03615.
  2-Phospho-D-glycerate <=> Phosphoenolpyruvate. 2-Phospho-D-glycerate <=> Phosphoenolpyruvate + H2O (R00658, EC 4.2.1.11). Catalysed by enolase 1/2/3: eno (NC81_04440).
  Oxaloacetate => (S)-Malate. (S)-Malate + NAD+ <=> Oxaloacetate + NADH + H+ (R00342, EC 1.1.1.37). Catalysed by malate dehydrogenase: NC81_03315.
  (2R)-3-Sulfolactate => 3-Sulfopyruvate. (2R)-3-Sulfolactate + NAD+ <=> 3-Sulfopyruvate + NADH + H+ (R07136, EC 1.1.1.37). Catalysed by malate dehydrogenase: NC81_03315.
  Glycerone phosphate <=> D-Fructose 1,6-bisphosphate. D-Fructose 1,6-bisphosphate <=> Glycerone phosphate + D-Glyceraldehyde 3-phosphate (R01068, EC 4.1.2.13). Catalysed by fructose-bisphosphate aldolase, class I: NC81_02450.
  D-Fructose 6-phosphate => D-Fructose 1,6-bisphosphate. ATP + D-Fructose 6-phosphate <=> ADP + D-Fructose 1,6-bisphosphate (R00756, EC 2.7.1.11). Catalysed by 6-phosphofructokinase 1: NC81_02385.
  L-Serine => 5,10-Methylenetetrahydromethanopterin. L-Serine + 5,6,7,8-Tetrahydromethanopterin <=> 5,10-Methylenetetrahydromethanopterin + Glycine + H2O (R09099, EC 2.1.2.1). Catalysed by glycine hydroxymethyltransferase: NC81_03615.
  2-Phospho-D-glycerate <=> 3-Phospho-D-glycerate (R01518, EC 5.4.2.11). Catalysed by 2,3-bisphosphoglycerate-dependent phosphoglycerate mutase: NC81_00500.

The pathway described above: Methane metabolism - Chlamydia muridarum Nigg3 clone G28.38.1
KEGG pathway cmg00680
Class: Metabolism > Energy metabolism
